Brevundimonas-naejangsanensis (paromita98/RECONSTRUCTION-OF-GENOME-SCALE-METABOLIC-MODEL): UTP and CTP dephosphorylation II
Organism: Brevundimonas naejangsanensis
17 reactions and 3 genes.

1. ATP diphosphohydrolase (phosphate-forming) (rxn00061_c0), EC 3.6.1.5
   2 H2O + ATP -> 2 Phosphate + 3 H+ + AMP  (cytosol)
   KEGG R00085; MetaNetX MNXR96128

2. ATP phosphohydrolase (protein-secreting) (rxn00062_c0), EC 7.1.2.2, 3.6.3.14
   H2O + ATP -> Phosphate + H+ + ADP  (cytosol)
   Genes: NZ_CP032707_1_821048_819519 or NZ_CP032707_1_1909514_1910260
   KEGG R00086; MetaNetX MNXR96131

3. ADP phosphohydrolase (rxn00092_c0), EC 3.6.1.5
   H2O + ADP -> Phosphate + 2 H+ + AMP  (cytosol)
   KEGG R00122; MetaNetX MNXR96129

4. UDP phosphohydrolase (rxn00116_c0), EC 3.6.1.5
   H2O + UDP -> Phosphate + 2 H+ + UMP  (cytosol)
   KEGG R00155; MetaNetX MNXR101931

5. UTP phosphohydrolase (rxn00120_c0), EC 3.6.1.5
   H2O + UTP -> Phosphate + H+ + UDP  (cytosol)
   KEGG R00159; MetaNetX MNXR101933

6. GDP phosphohydrolase (rxn00236_c0), EC 3.6.1.5
   H2O + GDP -> Phosphate + 2 H+ + GMP  (cytosol)
   KEGG R00328; MetaNetX MNXR101928

7. GTP phosphohydrolase (vesicle-releasing) (rxn00241_c0), EC 3.6.1.5
   H2O + GTP -> Phosphate + H+ + GDP  (cytosol)
   KEGG R00335; MetaNetX MNXR102043

8. UTP:ammonia ligase(ADP-forming) (rxn00410_c0), EC 6.3.4.2
   NH3 + ATP + UTP -> Phosphate + 2 H+ + ADP + CTP  (cytosol)
   Genes: NZ_CP032707_1_2834257_2832608
   KEGG R00571; MetaNetX MNXR96944

9. CTP phosphohydrolase (rxn00408_c0), EC 3.6.1.5
   H2O + CTP -> Phosphate + H+ + CDP  (cytosol)
   KEGG R00569; MetaNetX MNXR102045

10. CDP phosphohydrolase (rxn00366_c0), EC 3.6.1.5
   H2O + CDP -> Phosphate + 2 H+ + CMP  (cytosol)
   KEGG R00514; MetaNetX MNXR96559

11. UTP:L-glutamine amido-ligase (ADP-forming) (rxn00412_c0), EC 6.3.4.2
   H2O + ATP + UTP + L-Glutamine -> Phosphate + 2 H+ + ADP + L-Glutamate + CTP  (cytosol)
   Genes: NZ_CP032707_1_2834257_2832608
   KEGG R00573; MetaNetX MNXR96945

12. ITP phosphohydrolase (rxn00513_c0), EC 3.6.1.5
   H2O + ITP -> Phosphate + H+ + IDP  (cytosol)
   KEGG R00719; MetaNetX MNXR100892

13. IDP phosphohydrolase (rxn00706_c0), EC 3.6.1.5
   H2O + IDP -> Phosphate + 2 H+ + IMP  (cytosol)
   KEGG R00961; MetaNetX MNXR100807

14. dTTP nucleotidohydrolase (rxn01514_c0), EC 3.6.1.5
   H2O + TTP -> Phosphate + H+ + dTDP  (cytosol)
   KEGG R02095; MetaNetX MNXR102048

15. dTDP phosphohydrolase (rxn01511_c0), EC 3.6.1.5
   H2O + dTDP -> Phosphate + 2 H+ + dTMP  (cytosol)
   KEGG R02092; MetaNetX MNXR97807

16. ATP diphosphohydrolase (phosphate-forming) (rxn13414_c0), EC 3.6.1.5
   2 H2O + UTP -> 2 Phosphate + 3 H+ + UMP  (cytosol)
   MetaNetX MNXR105174

17. rxn13771 (rxn13771_c0), EC 3.6.1.5
   2 H+ + O2 + 2 NADH -> 2 H2O + 2 NAD  (cytosol)
   KEGG R10517; MetaNetX MNXR113850